MetaCyc:sucrose degradation II (sucrose synthase) in an organism or community that the file does not name
Subsystem of Model Exported from COBRA Toolbox (emilpaulitz/PCM), a genome-scale metabolic model of an organism or community that the file does not name. It holds 4 reactions and 3 genes.

1. alpha-D-Glucose 6-phosphate ketol-isomerase (R02740), EC 5.3.1.9
   alpha-D-Glucose 6-phosphate <=> D-Fructose 6-phosphate  (chloroplast)
   Genes: ATBla_1_4G31460
   Rhea 11816, 11817; KEGG R02740; MetaNetX MNXR197739

2. Phosphoglucomutase (PGM_h), EC 5.4.2.2
   beta-D-glucose 6-phosphate <=> Glucose 1-phosphate  (chloroplast)
   Genes: ATBla_1_5G50610
   KEGG R08639; MetaNetX MNXR145962

3. alpha-D-glucose 1,6-phosphomutase (R08639), EC 5.4.2.2
   2 H+, proton + Glucose 1-phosphate <=> D-Glucose 6-phosphate  (chloroplast)
   Genes: ATBla_1_5G50610
   KEGG R08639; MetaNetX MNXR145962

4. UDPG pyrophosphorylase (UGPase_h), EC 2.7.7.9
   Uridine triphosphate + H+, proton + Glucose 1-phosphate <=> Diphosphate, Pyrophosphate + UDP-Glucose  (chloroplast)
   Genes: ATBla_1_3G51550
   Rhea 19889, 19890; KEGG R00289; MetaNetX MNXR152166

Genes: ATBla_1_4G31460, ATBla_1_5G50610, ATBla_1_3G51550